One subsystem of Path2Models BMID000000142203, a genome-scale metabolic model of Bacillus thuringiensis HD-771: 34 reactions and 35 genes.
The model assigns no subsystems; reactions are grouped by the KEGG pathway of their KEGG reaction, so a group may be only a fragment of its pathway. Arrows are two-way because the pipeline did not curate directions.

- UDP-D-glucose(2-) ⇌ UDP-alpha-D-galactose in the intracellular. UDP-glucose 4-epimerase (EC 5.1.3.2), encoded by BTG_07615 or BTG_18635 or BTG_21125 or BTG_22065. KEGG R00291.
- H2O + UDP-N-acetyl-alpha-D-glucosamine(2-) ⇌ H(+) + UDP + N-acetyl-alpha-D-mannosamine in the intracellular. UDP-N-acetyl-D-glucosamine 2-epimerase (EC 3.2.1.-, 3.2.1.183, 5.1.3.14), encoded by BTG_22400. KEGG R00414.
- H2O + N-acetyl-alpha-D-mannosamine + phosphoenolpyruvate ⇌ N-acetylneuraminate + phosphate in the intracellular. phosphoenolpyruvate:N-acetyl-D-mannosamine C-(1-carboxyvinyl)transferase (phosphate-hydrolysing, 2-carboxy-2-oxoethyl-forming) (EC 2.5.1.56, 4.1.3.19), encoded by BTG_02030. KEGG R01804.
- H2O + N-acetyl-D-glucosamine 6-phosphate ⇌ acetate + 2-ammonio-2-deoxy-D-glucopyranose 6-phosphate(1-) in the intracellular. N-Acetyl-D-glucosamine-6-phosphate amidohydrolase (EC 3.5.1.25), encoded by BTG_29145. KEGG R02059.
- L-glutamine zwitterion + beta-D-fructofuranose 6-phosphate(2-) ⇌ 2-ammonio-2-deoxy-D-glucopyranose 6-phosphate(1-) + L-glutamate in the intracellular. L-glutamine:D-fructose-6-phosphate isomerase (deaminating) (EC 2.6.1.16), encoded by BTG_20110 or BTG_29150. KEGG R00768.
- H2O + 2-ammonio-2-deoxy-D-glucopyranose 6-phosphate(1-) ⇌ NH4(+) + beta-D-fructofuranose 6-phosphate(2-) in the intracellular. D-glucosamine-6-phosphate aminohydrolase (ketol isomerizing) (EC 3.5.99.6), encoded by BTG_29150 or BTG_20110. KEGG R00765.
- beta-D-fructofuranose 6-phosphate(2-) ⇌ alpha-D-glucose 6-phosphate(2-) in the intracellular. alpha-D-Glucose 6-phosphate ketol-isomerase (EC 5.3.1.9), encoded by BTG_24395. KEGG R02740.
- 2 H(+) + alpha-D-glucose 6-phosphate(2-) + Protein histidine ⇌ D-glucopyranose + Protein N(pi)-phospho-L-histidine in the intracellular. Protein-N(pai)-phosphohistidine:sugar N(pai)-phosphotransferase (EC 2.7.1.69), encoded by BTG_19020 or BTG_21795. KEGG R02738.
- 2 H(+) + N-acetyl-beta-muramate 6-phosphate + Protein histidine ⇌ N-acetylmuramate + Protein N(pi)-phospho-L-histidine in the intracellular. Protein-N(pai)-phosphohistidine:sugar N(pai)-phosphotransferase (EC 2.7.1.69), encoded by BTG_21795. KEGG R08559.
- 2 H(+) + 2-ammonio-2-deoxy-D-glucopyranose 6-phosphate(1-) + Protein histidine ⇌ 2-ammonio-2-deoxy-D-glucopyranose + Protein N(pi)-phospho-L-histidine in the intracellular. Protein-N(pai)-phosphohistidine:sugar N(pai)-phosphotransferase (EC 2.7.1.69), encoded by BTG_29170. KEGG R02631.
- 2 H(+) + N-acetyl-D-glucosamine 6-phosphate + Protein histidine ⇌ N-acetyl-D-glucosamine + Protein N(pi)-phospho-L-histidine in the intracellular. Protein-N(pai)-phosphohistidine:sugar N(pai)-phosphotransferase (EC 2.7.1.69), encoded by BTG_18665. KEGG R05199.
- H2O + chitin ⇌ N-acetyl-D-glucosamine + chitin in the intracellular. D-Mannitol:NAD+ 2-oxidoreductase (EC 3.2.1.14), encoded by BTG_00780 or BTG_18940. KEGG R01206, R06081.
- H2O + chitin ⇌ N-acetyl-D-glucosaminide + chitin in the intracellular. [1,4-(N-Acetyl-beta-D-glucosaminyl)]n glycanohydrolase (EC 3.2.1.14), encoded by BTG_00780 or BTG_18940. KEGG R02334, R06082.
- alpha-D-glucose 6-phosphate(2-) ⇌ alpha-D-glucose 1-phosphate(2-) in the intracellular. alpha-D-Glucose 1-phosphate 1,6-phosphomutase (EC 5.4.2.10, 5.4.2.2, 5.4.2.5, 5.4.2.6, 5.4.2.8), encoded by BTG_24275. KEGG R00959.
- H(+) + diphosphate(3-) + UDP-D-glucose(2-) ⇌ H(+) + UTP (3-) + alpha-D-glucose 1-phosphate(2-) in the intracellular. UTP:alpha-D-glucose-1-phosphate uridylyltransferase (EC 2.7.7.9), encoded by BTG_22030 or BTG_24280. KEGG R00289.
- H(+) + ATP + alpha-D-glucose 1-phosphate(2-) ⇌ diphosphate(3-) + ADP-D-glucose in the intracellular. ATP:alpha-D-glucose-1-phosphate adenylyltransferase (EC 2.7.7.27), encoded by BTG_24450 or BTG_24455. KEGG R00948.
- H(+) + GTP + alpha-D-mannose 1-phosphate(2-) ⇌ diphosphate(3-) + GDP-alpha-D-mannose in the intracellular. GTP:alpha-D-mannose-1-phosphate guanylyltransferase (EC 2.7.7.13), encoded by BTG_27795. KEGG R00885.
- H(+) + GDP-alpha-D-mannose + phosphate ⇌ H(+) + GDP(2-) + alpha-D-mannose 1-phosphate(2-) in the intracellular. GDP:D-mannose-1-phosphate guanylyltransferase (EC 2.7.7.22), encoded by BTG_27795. KEGG R00883.
- alpha-D-mannose 1-phosphate(2-) ⇌ D-mannopyranose 6-phosphate(2-) in the intracellular. D-mannose 6-phosphate 1,6-phosphomutase (EC 5.4.2.8), encoded by BTG_27795. KEGG R01818.
- H(+) + diphosphate(3-) + UDP-N-acetyl-alpha-D-glucosamine(2-) ⇌ H(+) + UTP (3-) + N-acetyl-alpha-D-glucosamine 1-phosphate(2-) in the intracellular. UTP:N-acetyl-alpha-D-glucosamine-1-phosphate uridylyltransferase (EC 2.7.7.23), encoded by BTG_20660. KEGG R00416.
- H(+) + CoA + N-acetyl-alpha-D-glucosamine 1-phosphate(2-) ⇌ acetyl-CoA(4-) + alpha-D-glucosamine 1-phosphate(1-) in the intracellular. Acetyl-CoA:D-glucosamine-1-phosphate N-acetyltransferase (EC 2.3.1.157), encoded by BTG_20660. KEGG R05332.
- H(+) + CoA + N-acetyl-D-glucosamine 6-phosphate ⇌ acetyl-CoA(4-) + 2-ammonio-2-deoxy-D-glucopyranose 6-phosphate(1-) in the intracellular. acetyl-CoA:D-glucosamine-6-phosphate N-acetyltransferase (EC 2.3.1.4), encoded by BTG_29145. KEGG R02058.
- alpha-D-glucosamine 1-phosphate(1-) ⇌ 2-ammonio-2-deoxy-D-glucopyranose 6-phosphate(1-) in the intracellular. D-Glucosamine 1-phosphate 1,6-phosphomutase (EC 5.4.2.10, 5.4.2.2), encoded by BTG_20120. KEGG R02060.
- H(+) + alpha-D-glucose 6-phosphate(2-) + ADP ⇌ ATP + alpha-D-glucose in the intracellular. ATP:alpha-D-glucose 6-phosphotransferase (EC 2.7.1.1, 2.7.1.2), encoded by BTG_27815. KEGG R01786.
- an oligophosphate + alpha-D-glucose ⇌ an oligophosphate + alpha-D-glucose 6-phosphate(2-) in the intracellular. Polyphosphate:D-glucose 6-phosphotransferase (EC 2.7.1.63), encoded by BTG_27815. KEGG R02189.
- UDP-N-acetyl-alpha-D-glucosamine(2-) ⇌ UDP-N-acetyl-alpha-D-mannosamine in the intracellular. UDP-N-acetyl-D-glucosamine 2-epimerase (EC 5.1.3.14), encoded by BTG_22400. KEGG R00420.
- UDP-N-acetyl-alpha-D-glucosamine(2-) + phosphoenolpyruvate ⇌ UDP-N-acetyl-3-O-(1-carboxylatovinyl)-alpha-D-glucosamine + phosphate in the intracellular. Phosphoenolpyruvate:UDP-N-acetyl-D-glucosamine 1-carboxyvinyl-transferase (EC 2.5.1.7), encoded by BTG_21710 or BTG_21960. KEGG R00660.
- H(+) + NADH(2-) + UDP-N-acetyl-3-O-(1-carboxylatovinyl)-alpha-D-glucosamine ⇌ UDP-N-acetyl-alpha-D-muramate + NAD(+) in the intracellular. UDP-N-acetylmuramate:NADP+ oxidoreductase (EC 1.1.1.158), encoded by BTG_23250 or BTG_30220. KEGG R03191.
- H2O + UDP-D-glucose(2-) + 2 NAD(+) ⇌ 3 H(+) + 2 NADH(2-) + UDP-alpha-D-glucuronate(3-) in the intracellular. UDP-glucose:NAD+ 6-oxidoreductase (EC 1.1.1.22), encoded by BTG_22060 or BTG_22395. KEGG R00286.
- H2O + UDP-N-acetyl-alpha-D-glucosamine(2-) + 2 NAD(+) ⇌ 3 H(+) + 2 NADH(2-) + UDP-N-2-acetamido-2-deoxy-alpha-D-glucuronate in the intracellular. UDP-N-acetyl-D-glucosamine:NAD+ 6-oxidoreductase (EC 1.1.1.136), encoded by BTG_07625. KEGG R00421.
- H(+) + UDP-N-acetyl-3-O-(1-carboxylatovinyl)-alpha-D-glucosamine + NADPH ⇌ NADP(+) + UDP-N-acetyl-alpha-D-muramate in the intracellular. UDP-N-acetylmuramate:NADP+ oxidoreductase (EC 1.1.1.158), encoded by BTG_23250 or BTG_30220. KEGG R03192.
- (R)-lactate + N-acetyl-D-glucosamine 6-phosphate ⇌ N-acetyl-beta-muramate 6-phosphate + H2O in the intracellular. N-acetylmuramate 6-phosphate hydro-lyase (N-acetyl-D-glucosamine 6-phosphate forming) (EC 4.2.1.126), encoded by BTG_10935 or BTG_17080. KEGG R08555.
- CDP-4-dehydro-6-deoxy-D-glucose(2-) + H2O ⇌ CDP-D-glucose(2-) in the intracellular. CDPglucose 4,6-hydro-lyase (EC 4.2.1.45), encoded by BTG_01915. KEGG R02426.
- N-acetyl-D-mannosamine-6-phosphate + H2O + phosphoenolpyruvate ⇌ N-acetylneuraminate-9-phosphate + phosphate in the intracellular. phosphoenolpyruvate:N-acetyl-D-mannosamine-6-phosphate C-(1-carboxyvinyl)transferase (phosphate-hydrolysing, 2-carboxy-2-oxoethyl-forming) (EC 2.5.1.56, 2.5.1.57), encoded by BTG_02030. KEGG R04435.

Subsystem: Amino sugar and nucleotide sugar metabolism